Nucleotides in an organism or community that the file does not name
Subsystem of SRR9220223.asm1 (Gibbons-Lab/2021_microbiome_course_data), a genome-scale metabolic model of an organism or community that the file does not name. It holds 7 reactions and 7 genes.
The model file names no subsystems; reactions are grouped by the subsystem or pathway that their identifiers have in BiGG, VMH, KEGG or MetaCyc, so a group may be only a fragment of its pathway.

reaction | equation | compartment | EC | gene rule | PMID
ADKd: Adenylate kinase (d form) | DAMP + DATP <-> 2 DADP | cytosol | - | k141_285_6 | -
BPNT2: 3'-Phospho-5'-adenylyl sulfate 3'-phosphohydrolase | H2O + 3'-Phosphoadenylyl sulfate -> Adenosine 5'-phosphosulfate + Phosphate | cytosol | 3.1.3.7 | k141_27_18 | -
CPK1: Adenylate kinase | CMP + CTP <-> 2 CDP | cytosol | - | k141_285_6 | -
CYTK2_1: Adenylate kinase | CTP + DCMP <-> CDP + DCDP | cytosol | - | k141_285_6 | -
NDP8: Nucleoside-diphosphatase (dUDP) | DUDP + H2O -> DUMP + H+ + Phosphate | cytosol | 3.6.1.23 | k141_321_26 | -
NDPK10: Nucleoside-diphosphate kinase (ATP dIDP) | ATP + DIDP; 2'-deoxyinosine-5'-diphosphate(3-) <-> ADP + DITP(4-) | cytosol | 2.7.4.6 | k141_151_65 | -
SADT: Sulfate adenylyltransferase | ATP + H+ + Sulfate -> Adenosine 5'-phosphosulfate + Diphosphate | cytosol | 2.7.7.4 | k141_66_96 or (k141_66_97 and k141_66_98) | -